PR_BF_Cellulose (itsamit/BovineGut): Lipopolysaccharide biosynthesis
Organism: an organism or community that the file does not name
19 reactions and 14 genes.
The model file names no subsystems; reactions are grouped by the subsystem or pathway that their identifiers have in BiGG, VMH, KEGG or MetaCyc, so a group may be only a fragment of its pathway.

1. CTP:3-deoxy-D-manno-octulosonate cytidylyltransferase, EC 2.7.7.38
   KDO + CTP => CMP-KDO + PPi + H+  (c0bf)
   Genes: fig|6666666.1032887.peg.3338

2. phosphoenolpyruvate D arabinose 5 phosphate C 1 carboxyvinyltransferase phosphate hydrolysing 2 carboxy 2 oxoethyl forming, EC 2.5.1.55, 4.1.2.16
   H2O + Phosphoenolpyruvate + D-Arabinose5-phosphate => 3-Deoxy-D-manno-octulosonate8-phosphate + Phosphate  (c0pr)
   Genes: fig|6666666.670881.peg.1715 or fig|6666666.670881.peg.452

3. 3-Deoxy-D-manno-octulosonate-8-phosphate 8-phosphohydrolase, EC 3.1.3.45
   H2O + 3-Deoxy-D-manno-octulosonate8-phosphate => KDO + Phosphate  (c0pr)
   Genes: fig|6666666.670881.peg.1274

4. CTP:3-deoxy-D-manno-octulosonate cytidylyltransferase, EC 2.7.7.38
   CTP + KDO => CMP-KDO + PPi + H+  (c0pr)
   Genes: fig|6666666.670881.peg.1377 or fig|6666666.670881.peg.42

5. CMP 3 deoxy D manno oct 2 ulosonate KDO lipid IVA 3 deoxy D manno oct 2 ulosonate transferase, EC 2.4.99.13
   KDO-lipid IV(A) + CMP-KDO => H+ + CMP + kdo2-lipid iva  (c0pr)
   Genes: unknown gene

6. Endotoxin Synthesis (lauroyl transferase), EC 2.3.1.-, 2.3.1.241
   kdo2-lipid iva + Dodecanoyl-ACP => Lauroyl-KDO2-lipid IV(A) + ACP  (c0pr)
   Genes: fig|6666666.670881.peg.3048

7. Endotoxin Synthesis (myristoyl transferase), EC 2.3.1.-
   Lauroyl-KDO2-lipid IV(A) + Myristoyl-ACP => kdo2-lipid a + ACP  (c0pr)
   Genes: unknown gene

8. CMP 3 deoxy D manno oct 2 ulosonate lipid IVA 3 deoxy D manno oct 2 ulosonate transferase, EC 2.4.99.12
   Lipid IV(A) + CMP-KDO => CMP + KDO-lipid IV(A) + H+  (c0pr)
   Genes: unknown gene

9. 3 Hydroxytetradecanoly acyl carrier protein UDP N acetyl glucosamine 3 O 3 hydroxytetradecanoyltransferase, EC 2.3.1.129
   UDP-N-acetylglucosamine + H+ + HMA => UDP-3-O-(beta-hydroxymyristoyl)-N-acetylglucosamine + ACP  (c0pr)
   Genes: fig|6666666.670881.peg.1945 or fig|6666666.670881.peg.728

10. UDP 3 O 3R 3 hydroxymyristoyl N acetylglucosamine amidohydrolase, EC 3.5.1.108
   UDP-3-O-(beta-hydroxymyristoyl)-N-acetylglucosamine + H2O <=> Acetate + UDP-3-O-(beta-hydroxymyristoyl)-D-glucosamine  (c0pr)
   Genes: fig|6666666.670881.peg.729

11. 3R 3 hydroxymyristoyl acyl carrier protein UDP 3 O 3R 3 hydroxymyristoyl alpha D glucosamine N acetyltransferase, EC 2.3.1.191
   UDP-3-O-(beta-hydroxymyristoyl)-D-glucosamine + HMA => UDP-2,3-bis(3-hydroxytetradecanoyl)glucosamine + ACP  (c0pr)
   Genes: fig|6666666.670881.peg.730

12. UDP 2 3 bis3 hydroxytetradecanoylglucosamine 2 3 bis 3 hydroxytetradecanoyl alpha D glucosaminyl 1 phosphate 2 3 bis3 hydroxytetradecanoyl glucosaminyltransferase, EC 2.4.1.182
   UDP-2,3-bis(3-hydroxytetradecanoyl)glucosamine + Lipid X <=> UDP + Lipid A disaccharide  (c0pr)
   Genes: fig|6666666.670881.peg.18

13. ATP 2 3 2 3 tetrakis3 hydroxytetradecanoyl D glucosaminyl beta D 1 6 glucosaminyl alpha phosphate 4 O phosphotransferase, EC 2.7.1.130
   Lipid A disaccharide + ATP <=> Lipid IV(A) + ADP + H+  (c0pr)
   Genes: fig|6666666.670881.peg.309

14. UDP 2 3 bis3R 3 hydroxymyristoyl alpha D glucosamine 2 3 bis3R 3 hydroxymyristoyl beta D glucosaminyl 1 phosphate phosphohydrolase, EC 3.6.1.54
   H2O + UDP-2,3-bis(3-hydroxytetradecanoyl)glucosamine => 2 H+ + UMP + Lipid X  (c0pr)
   Genes: fig|6666666.670881.peg.2363

15. D glycero beta D manno heptose 7 phosphate aldose ketose isomerase, EC 5.3.1.28
   Sedoheptulose7-phosphate => D-Glycero-D-manno-heptose7-phosphate  (c0pr)
   Genes: unknown gene

16. ATP D glycero beta D manno heptose 7 phosphate 1 phosphotransferase, EC 2.7.1.167
   D-Glycero-D-manno-heptose7-phosphate + ATP => D-Glycero-D-manno-heptose1-7-bisphosphate + H+ + ADP  (c0pr)
   Genes: unknown gene

17. D glycero beta D manno heptose 1 7 bisphosphate 7 phosphohydrolase, EC 3.1.3.82
   D-Glycero-D-manno-heptose1-7-bisphosphate + H2O => D-Glycero-D-manno-heptose1-phosphate + Phosphate  (c0pr)
   Genes: unknown gene

18. ATP D glycero beta D manno heptose 1 phosphate adenylyltransferase, EC 2.7.7.70
   D-Glycero-D-manno-heptose1-phosphate + ATP => PPi + ADP-D-glycero-D-manno-heptose  (c0pr)
   Genes: unknown gene

19. ADP-D-glycero-D-manno-heptose 6-epimerase, EC 5.1.3.20
   ADP-D-glycero-D-manno-heptose => ADP-L-glycero-D-manno-heptose  (c0pr)
   Genes: unknown gene